Phenylalanine metabolism in Streptococcus agalactiae str Gottschalk 1002A
Subsystem of AGORA2 Streptococcus agalactiae str Gottschalk 1002A, a genome-scale metabolic model of Streptococcus agalactiae str Gottschalk 1002A, version 2.01. It holds 11 reactions and 16 genes.

- D-Erythrose 4-phosphate + H2O + Phosphoenolpyruvate -> 2-Dehydro-3-deoxy-D-arabino-heptonate 7-phosphate + phosphate in the cytosol. 3-deoxy-D-arabino-heptulosonate 7-phosphate synthetase (EC 4.1.2.15), encoded by unknown gene and SAG0192_RS111945 and unknown gene.
- 2-Dehydro-3-deoxy-D-arabino-heptonate 7-phosphate -> 3-Dehydroquinate + phosphate in the cytosol. 3-dehydroquinate synthase (EC 4.2.3.4), encoded by WP_001195736.1 or SAG0192_RS120500.
- 3-Dehydroquinate -> 3-Dehydroshikimate + H2O in the cytosol. 3-dehydroquinate dehydratase, irreversible (EC 4.2.1.10), encoded by SAG0192_RS120495 or WP_000589158.1.
- 3-Dehydroshikimate + H+ + NADPH <-> NADP+ + Shikimate in the cytosol. shikimate dehydrogenase (EC 1.1.1.25), encoded by SAG0192_RS111915 or aroE.
- ATP + Shikimate -> ADP + H+ + Shikimate 5-phosphate in the cytosol. shikimate kinase (EC 2.7.1.71), encoded by 1105236.3.1498_1.peg.
- Phosphoenolpyruvate + Shikimate 5-phosphate <-> 5-O-(1-Carboxyvinyl)-3-phosphoshikimate + phosphate in the cytosol. 3-phosphoshikimate 1-carboxyvinyltransferase (EC 2.5.1.19), encoded by 1105236.3.1499_6.peg.
- 5-O-(1-Carboxyvinyl)-3-phosphoshikimate -> chorismate + phosphate in the cytosol. chorismate synthase (EC 4.2.3.5), encoded by 1105236.3.60_9.peg.
- chorismate -> Prephenate in the cytosol. chorismate mutase (EC 5.4.99.5), encoded by 1105236.3.1105_10.peg or 1105236.3.1524_10.peg.
- L-Arogenate + Oxaloacetate <-> L-aspartate + Prephenate in the cytosol. L-arogenate:2-oxoglutarate aminotransferase (EC 2.6.1.57), encoded by 1105236.3.1538_21.peg or 1105236.3.435_18.peg.
- 2-Oxoglutarate + L-phenylalanine <-> L-glutamate + keto-phenylpyruvate in the cytosol. Phenylalanine Transaminase (EC 2.6.1.1, 2.6.1.42, 2.6.1.5, 2.6.1.57, 2.6.1.58, 2.6.1.9), encoded by 1105236.3.1538_21.peg or 1105236.3.435_18.peg.
- H+ + L-phenylalanine -> CO2 + 2-phenylethanamine in the cytosol. L-Phenylalanine Carboxy-Lyase (EC 4.1.1.28, 4.1.1.53), encoded by SAG0192_RS113995 or WP_000019277.1.